Organism: Escherichia coli W
Category: Metabolite Pathway / Metabolic
Propagated by homology from SMP0002091

Summary
Methylglyoxal, also known as pyruvaldehyde, is a cytotoxic compound derived from pyruvic acid. In E. coli, there are at least eight pathways that are responsible for the detoxification of methylglyoxal. The first reaction in this pathway is the reversible reduction of pyruvaldehyde to hydroxyacetone, along with the cofactor NADPH, catalyzed by an uncharacterized protein encoded by the yghZ gene, now known to be L-glyceraldehyde 3-phosphate reductase. Following this, hydroxyacetone is oxidized into (S)-propane-1,2-diol by the glycerol dehydrogenase enzyme, using NAD as a cofactor. Finally, (S)-propane-1,2-diol is transported into the periplasmic space.

Pathway: Methylglyoxal Degradation III (SMP0646602)